Glyoxylate and dicarboxylate metabolism in an organism or community that the file does not name
Subsystem of ModelinRefCondition_cgly_c (bgoli/cbmpy-dev), a genome-scale metabolic model of an organism or community that the file does not name. It holds 5 reactions.
The model file names no subsystems; reactions are grouped by the subsystem or pathway that their identifiers have in BiGG, VMH, KEGG or MetaCyc, so a group may be only a fragment of its pathway.

1. 2-dehydro-3-deoxy-phosphogluconate aldolase (DDPGA), EC 4.1.3.16, 4.1.3.42
   4-Hydroxy-2-oxoglutarate ⇌ Pyruvate + Glyoxylate  (cytosol)

2. serine-glyoxilate aminotransferase (SPT_syn), EC 2.6.1.45
   Glyoxylate + L-Serine ⇌ Glycine + Hydroxypyruvate  (cytosol)

3. glyoxylate dehydrogenase (GLXO3r), EC 1.2.3.5
   O2 + H2O + Glyoxylate ⇌ H+ + Hydrogen peroxide + Oxalate  (cytosol)

4. Glycolate oxidase (GLYCTO1), EC 1.1.3.15
   O2 + Glycolate → Hydrogen peroxide + Glyoxylate  (cytosol)

5. Formate Dehydrogenase (ferrocytochrome c6) (periplasm) (FDH6pp)
   2 Ferricytochrome c6 [periplasm] + Formate [cytosol] → H+ [cytosol] + CO2 [cytosol] + 2 Ferrocytochrome c6 [periplasm]